Glycerophospholipid metabolism in an organism or community that the file does not name
Subsystem of SRR9222313.asm1 (Gibbons-Lab/2021_microbiome_course_data), a genome-scale metabolic model of an organism or community that the file does not name. It holds 95 reactions and 14 genes.
The model file names no subsystems; reactions are grouped by the subsystem or pathway that their identifiers have in BiGG, VMH, KEGG or MetaCyc, so a group may be only a fragment of its pathway.

reaction | equation | compartment | EC | gene rule | PMID
2AGPEAT140: 2-acyl-glycerophospho-ethanolamine acyltransferase (n-C14:0) | 2-Acyl-sn-glycero-3-phosphoethanolamine (n-C14:0) + ATP + Tetradecanoate (n-C14:0) → AMP + Phosphatidylethanolamine (ditetradecanoyl, n-C14:0) + Diphosphate | cytosol | - | k141_25_44 | -
2AGPEAT160: 2-acyl-glycerophospho-ethanolamine acyltransferase (n-C16:0) | 2-Acyl-sn-glycero-3-phosphoethanolamine (n-C16:0) + ATP + Hexadecanoate (n-C16:0) → AMP + Phosphatidylethanolamine (dihexadecanoyl, n-C16:0) + Diphosphate | cytosol | 2.3.1.40 | k141_25_44 | -
2AGPEAT180: 2-acyl-glycerophospho-ethanolamine acyltransferase (n-C18:0) | 2-Acyl-sn-glycero-3-phosphoethanolamine (n-C18:0) + ATP + Octadecanoate (n-C18:0) → AMP + Phosphatidylethanolamine (dioctadecanoyl, n-C18:0) + Diphosphate | cytosol | 2.3.1.40 | k141_25_44 | -
2AGPEAT181: 2-acyl-glycerophospho-ethanolamine acyltransferase (n-C18:1) | 2-Acyl-sn-glycero-3-phosphoethanolamine (n-C18:1) + ATP + Octadecenoate (n-C18:1) → AMP + Phosphatidylethanolamine (dioctadec-11-enoyl, n-C18:1) + Diphosphate | cytosol | - | k141_25_44 | -
ACPPAT120: Acyl-(acyl carrier protein):phosphate acyltransferase (C12:0) | Dodecanoyl-ACP (n-C12:0ACP) + H+ + Phosphate → Acyl carrier protein + Dodecanoly-phosphate (n-C12:0) | cytosol | - | k141_8_7 or (k141_8_7 and k141_8_8) | -
APG3PAT120: Acyl-phosphate:glycerol-3-phosphate acyltransferase (C12:0) | Dodecanoly-phosphate (n-C12:0) + Glycerol 3-phosphate → 1-dodecanoyl-sn-glycerol 3-phosphate + H+ + Phosphate | cytosol | - | k141_13_132 | -
AGPAT120: 1-tetradecanoyl-sn-glycerol 3-phosphate O-acyltransferase (n-C12:0) | 1-dodecanoyl-sn-glycerol 3-phosphate + Dodecanoyl-ACP (n-C12:0ACP) → Acyl carrier protein + 1,2-didodecanoyl-sn-glycerol 3-phosphate | cytosol | 2.3.1.51 | - | -
DASYN120: CDP-diacylglycerol synthetase (n-C12:0) | CTP + H+ + 1,2-didodecanoyl-sn-glycerol 3-phosphate → CDP-1,2-didodecanoylglycerol + Diphosphate | cytosol | 2.7.7.41 | k141_40_59 | -
PGSA120: Phosphatidylglycerol synthase (n-C12:0) | CDP-1,2-didodecanoylglycerol + Glycerol 3-phosphate → CMP + H+ + Phosphatidylglycerophosphate (didodecanoyl, n-C12:0) | cytosol | 2.7.8.5 | k141_41_176 | -
APH120: Acylphosphatase (C12:0) | Dodecanoly-phosphate (n-C12:0) + H2O → Dodecanoate (n-C12:0) + 2 H+ + Phosphate | cytosol | - | k141_40_104 | -
2AGPEAT120: 2-acyl-glycerophospho-ethanolamine acyltransferase (n-C12:0) | 2-Acyl-sn-glycero-3-phosphoethanolamine (n-C12:0) + ATP + Dodecanoate (n-C12:0) → AMP + Phosphatidylethanolamine (didodecanoyl, n-C12:0) + Diphosphate | cytosol | - | k141_25_44 | -
2AGPGAT120: 2-acyl-glycerophospho-glycerol acyltransferase (n-C12:0) | 2-Acyl-sn-glycero-3-phosphoglycerol (n-C12:0) + ATP + Dodecanoate (n-C12:0) → AMP + Phosphatidylglycerol (didodecanoyl, n-C12:0) + Diphosphate | cytosol | - | k141_25_44 | -
ACPPAT141: Acyl-(acyl carrier protein):phosphate acyltransferase (C14:1) | H+ + Phosphate + Cis-tetradec-7-enoyl-[acyl-carrier protein] (n-C14:1) → Acyl carrier protein + Tetradecanoyl-phosphate (n-C14:1) | cytosol | - | k141_8_7 or (k141_8_7 and k141_8_8) | -
APG3PAT141: Acyl-phosphate:glycerol-3-phosphate acyltransferase (C14:1) | Glycerol 3-phosphate + Tetradecanoyl-phosphate (n-C14:1) → 1-tetradec-7-enoyl-sn-glycerol 3-phosphate + H+ + Phosphate | cytosol | - | k141_13_132 | -
AGPAT141: 1-tetradec-7-enoyl-sn-glycerol 3-phosphate O-acyltransferase (n-C14:1) | 1-tetradec-7-enoyl-sn-glycerol 3-phosphate + Cis-tetradec-7-enoyl-[acyl-carrier protein] (n-C14:1) → Acyl carrier protein + 1,2-ditetradec-7-enoyl-sn-glycerol 3-phosphate | cytosol | 2.3.1.51 | - | -
DASYN141: CDP-diacylglycerol synthetase (n-C14:1) | CTP + H+ + 1,2-ditetradec-7-enoyl-sn-glycerol 3-phosphate → CDP-1,2-ditetradec-7-enoylglycerol + Diphosphate | cytosol | 2.7.7.41 | k141_40_59 | -
PGSA141: Phosphatidylglycerol synthase (n-C14:1) | CDP-1,2-ditetradec-7-enoylglycerol + Glycerol 3-phosphate → CMP + H+ + Phosphatidylglycerophosphate (ditetradec-7-enoyl, n-C14:1) | cytosol | - | k141_41_176 | -
APH141: Acylphosphatase (C14:1) | H2O + Tetradecanoyl-phosphate (n-C14:1) → 2 H+ + Phosphate + Tetradecenoate (n-C14:1) | cytosol | - | k141_40_104 | -
2AGPEAT141: 2-acyl-glycerophospho-ethanolamine acyltransferase (n-C14:1) | 2-Acyl-sn-glycero-3-phosphoethanolamine (n-C14:1) + ATP + Tetradecenoate (n-C14:1) → AMP + Phosphatidylethanolamine (ditetradec-7-enoyl, n-C14:1) + Diphosphate | cytosol | - | k141_25_44 | -
2AGPGAT141: 2-acyl-glycerophospho-glycerol acyltransferase (n-C14:1) | 2-Acyl-sn-glycero-3-phosphoglycerol (n-C14:1) + ATP + Tetradecenoate (n-C14:1) → AMP + Phosphatidylglycerol (ditetradec-7-enoyl, n-C14:1) + Diphosphate | cytosol | - | k141_25_44 | -
ACPPAT161: Acyl-(acyl carrier protein):phosphate acyltransferase (C16:1) | H+ + Cis-hexadec-9-enoyl-[acyl-carrier protein] (n-C16:1) + Phosphate → Acyl carrier protein + Hexadecanoyl-phosphate (n-C16:1) | cytosol | - | k141_8_7 or (k141_8_7 and k141_8_8) | -
APG3PAT161: Acyl-phosphate:glycerol-3-phosphate acyltransferase (C16:1) | Glycerol 3-phosphate + Hexadecanoyl-phosphate (n-C16:1) → 1-hexadec-9-enoyl-sn-glycerol 3-phosphate + H+ + Phosphate | cytosol | - | k141_13_132 | -
AGPAT161: 1-hexadec-7-enoyl-sn-glycerol 3-phosphate O-acyltransferase (n-C16:1) | 1-hexadec-9-enoyl-sn-glycerol 3-phosphate + Cis-hexadec-9-enoyl-[acyl-carrier protein] (n-C16:1) → Acyl carrier protein + 1,2-dihexadec-9-enoyl-sn-glycerol 3-phosphate | cytosol | 2.3.1.51 | - | -
DASYN161: CDP-diacylglycerol synthetase (n-C16:1) | CTP + H+ + 1,2-dihexadec-9-enoyl-sn-glycerol 3-phosphate → CDP-1,2-dihexadec-9-enoylglycerol + Diphosphate | cytosol | 2.7.7.41 | k141_40_59 | -
PGSA161: Phosphatidylglycerol synthase (n-C16:1) | CDP-1,2-dihexadec-9-enoylglycerol + Glycerol 3-phosphate → CMP + H+ + Phosphatidylglycerophosphate (dihexadec-9-enoyl, n-C16:1) | cytosol | 2.7.8.5 | k141_41_176 | -
PGPP161: Phosphatidylglycerol phosphate phosphatase (n-C16:1) | H2O + Phosphatidylglycerophosphate (dihexadec-9-enoyl, n-C16:1) → Phosphatidylglycerol (dihexadec-9-enoyl, n-C16:1) + Phosphate | cytosol | 3.1.3.27 | - | -
APH161: Acylphosphatase (C16:1) | H2O + Hexadecanoyl-phosphate (n-C16:1) → 2 H+ + Hexadecenoate (n-C16:1) + Phosphate | cytosol | - | k141_40_104 | -
2AGPEAT161: 2-acyl-glycerophospho-ethanolamine acyltransferase (n-C16:1) | 2-Acyl-sn-glycero-3-phosphoethanolamine (n-C16:1) + ATP + Hexadecenoate (n-C16:1) → AMP + Phosphatidylethanolamine (dihexadec-9enoyl, n-C16:1) + Diphosphate | cytosol | - | k141_25_44 | -
ALR4x: Aldose reductase (acetol) | Acetol cytosol + H+ + NADH → (R)-Propane-1,2-diol + NAD+ | cytosol | - | k141_18_119 | -
DAGK120: Diacylglycerol kinase (n-C12:0) | 1,2-Diacyl-sn-glycerol (didodecanoyl, n-C12:0) + ATP → ADP + H+ + 1,2-didodecanoyl-sn-glycerol 3-phosphate | cytosol | - | k141_13_102 | -
DAGK140: Diacylglycerol kinase (n-C14:0) | 1,2-Diacyl-sn-glycerol (ditetradecanoyl, n-C14:0) + ATP → ADP + H+ + 1,2-ditetradecanoyl-sn-glycerol 3-phosphate | cytosol | - | k141_13_102 | -
DASYN140: CDP-diacylglycerol synthetase (n-C14:0) | CTP + H+ + 1,2-ditetradecanoyl-sn-glycerol 3-phosphate → CDP-1,2-ditetradecanoylglycerol + Diphosphate | cytosol | 2.7.7.41 | k141_40_59 | -
PGSA140: Phosphatidylglycerol synthase (n-C14:0) | CDP-1,2-ditetradecanoylglycerol + Glycerol 3-phosphate → CMP + H+ + Phosphatidylglycerophosphate (ditetradecanoyl, n-C14:0) | cytosol | - | k141_41_176 | -
PGPP140: Phosphatidylglycerol phosphate phosphatase (n-C14:0) | H2O + Phosphatidylglycerophosphate (ditetradecanoyl, n-C14:0) → Phosphatidylglycerol (ditetradecanoyl, n-C14:0) + Phosphate | cytosol | - | - | -
DAGK160: Diacylglycerol kinase (n-C16:0) | 1,2-Diacyl-sn-glycerol (dihexadecanoyl, n-C16:0) + ATP → ADP + H+ + 1,2-dihexadecanoyl-sn-glycerol 3-phosphate | cytosol | 2.7.1.107 | k141_13_102 | -
DASYN160: CDP-diacylglycerol synthetase (n-C16:0) | CTP + H+ + 1,2-dihexadecanoyl-sn-glycerol 3-phosphate → CDP-1,2-dihexadecanoylglycerol + Diphosphate | cytosol | 2.7.7.41 | k141_40_59 | -
CLS | CDP-1,2-dihexadecanoylglycerol + Phosphatidylglycerol (dihexadecanoyl, n-C16:0) ⇌ Cardiolipin (tetrahexadecanoyl, n-C16:0) + CMP + H+ | cytosol | - | - | -
CLPNS160: Cardiolipin synthase (n-C16:0) | 2 Phosphatidylglycerol (dihexadecanoyl, n-C16:0) ⇌ Cardiolipin (tetrahexadecanoyl, n-C16:0) + Glycerol | cytosol | - | k141_25_2 | -
PGSA160: Phosphatidylglycerol synthase (n-C16:0) | CDP-1,2-dihexadecanoylglycerol + Glycerol 3-phosphate → CMP + H+ + Phosphatidylglycerophosphate (dihexadecanoyl, n-C16:0) | cytosol | 2.7.8.5 | k141_41_176 | -
PGPP160: Phosphatidylglycerol phosphate phosphatase (n-C16:0) | H2O + Phosphatidylglycerophosphate (dihexadecanoyl, n-C16:0) → Phosphatidylglycerol (dihexadecanoyl, n-C16:0) + Phosphate | cytosol | 3.1.3.27 | k141_40_124 or k141_40_74 | -
DAGK161: Diacylglycerol kinase (n-C16:1) | 1,2-Diacyl-sn-glycerol (dihexadec-9-enoyl, n-C16:1) + ATP → ADP + H+ + 1,2-dihexadec-9-enoyl-sn-glycerol 3-phosphate | cytosol | - | k141_13_102 | -
DAGK180: Diacylglycerol kinase (n-C18:0) | 1,2-Diacyl-sn-glycerol (dioctadecanoyl, n-C18:0) + ATP → ADP + H+ + 1,2-dioctadecanoyl-sn-glycerol 3-phosphate | cytosol | - | k141_13_102 | -
DASYN180: CDP-diacylglycerol synthetase (n-C18:0) | CTP + H+ + 1,2-dioctadecanoyl-sn-glycerol 3-phosphate → CDP-1,2-dioctadecanoylglycerol + Diphosphate | cytosol | 2.7.7.41 | k141_40_59 | -
PGSA180: Phosphatidylglycerol synthase (n-C18:0) | CDP-1,2-dioctadecanoylglycerol + Glycerol 3-phosphate → CMP + H+ + Phosphatidylglycerophosphate (dioctadecanoyl, n-C18:0) | cytosol | 2.7.8.5 | k141_41_176 | -
PGPP180: Phosphatidylglycerol phosphate phosphatase (n-C18:0) | H2O + Phosphatidylglycerophosphate (dioctadecanoyl, n-C18:0) → Phosphatidylglycerol (dioctadecanoyl, n-C18:0) + Phosphate | cytosol | 3.1.3.27 | - | -
DAGK181: Diacylglycerol kinase (n-C18:1) | 1,2-Diacyl-sn-glycerol (dioctadec-11-enoyl, n-C18:1) + ATP → ADP + H+ + 1,2-dioctadec-11-enoyl-sn-glycerol 3-phosphate | cytosol | - | k141_13_102 | -
DASYN181: CDP-diacylglycerol synthetase (n-C18:1) | CTP + H+ + 1,2-dioctadec-11-enoyl-sn-glycerol 3-phosphate → CDP-1,2-dioctadec-11-enoylglycerol + Diphosphate | cytosol | 2.7.7.41 | k141_40_59 | -
PGSA181: Phosphatidylglycerol synthase (n-C18:1) | CDP-1,2-dioctadec-11-enoylglycerol + Glycerol 3-phosphate → CMP + H+ + Phosphatidylglycerophosphate (dioctadec-11-enoyl, n-C18:1) | cytosol | 2.7.8.5 | k141_41_176 | -
PGPP181: Phosphatidylglycerol phosphate phosphatase (n-C18:1) | H2O + Phosphatidylglycerophosphate (dioctadec-11-enoyl, n-C18:1) → Phosphatidylglycerol (dioctadec-11-enoyl, n-C18:1) + Phosphate | cytosol | 3.1.3.27 | - | -
G3PD1ir: Glycerol 3 phosphate dehydrogenase  NAD | Dihydroxyacetone phosphate + H+ + NADH ⇌ Glycerol 3-phosphate + NAD+ | cytosol | 1.1.1.8, 1.1.1.94 | k141_41_29 | -
G3PAT120: Glycerol-3-phosphate acyltransferase (C12:0) | Dodecanoyl-ACP (n-C12:0ACP) + Glycerol 3-phosphate → 1-dodecanoyl-sn-glycerol 3-phosphate + Acyl carrier protein | cytosol | 2.3.1.15 | k141_8_7 or k141_8_8 | -
G3PAT141: Glycerol-3-phosphate acyltransferase (C14:1) | Glycerol 3-phosphate + Cis-tetradec-7-enoyl-[acyl-carrier protein] (n-C14:1) → 1-tetradec-7-enoyl-sn-glycerol 3-phosphate + Acyl carrier protein | cytosol | 2.3.1.15 | k141_8_8 | -
G3PAT161: Glycerol-3-phosphate acyltransferase (C16:1) | Glycerol 3-phosphate + Cis-hexadec-9-enoyl-[acyl-carrier protein] (n-C16:1) → 1-hexadec-9-enoyl-sn-glycerol 3-phosphate + Acyl carrier protein | cytosol | 2.3.1.15 | k141_8_7 or k141_8_8 | -
LPLIPAL2G120: Lysophospholipase L2 (2-acylglycerophosphoglycerol, n-C12:0) | 2-Acyl-sn-glycero-3-phosphoglycerol (n-C12:0) + H2O → Dodecanoate (n-C12:0) + Glycerophosphoglycerol + H+ | cytosol | - | - | -
GPDDA4: Glycerophosphodiester phosphodiesterase (Glycerophosphoglycerol) | Glycerophosphoglycerol + H2O → Glycerol 3-phosphate + Glycerol + H+ | cytosol | 3.1.4.46 | - | -
PAPA120pp: Phosphatidate phosphatase (periplasmic, n-C12:0) | H2O + 1,2-didodecanoyl-sn-glycerol 3-phosphate → 1,2-Diacyl-sn-glycerol (didodecanoyl, n-C12:0) + Phosphate | periplasm | - | - | -
PGPP120pp: Phosphatidylglycerol phosphate phosphatase (periplasm, n-C14:0) | H2O + Phosphatidylglycerophosphate (didodecanoyl, n-C12:0) → Phosphatidylglycerol (didodecanoyl, n-C12:0) + Phosphate | periplasm | 3.1.3.27 | - | -
PLIPA1G120pp: Phospholipase A1 (phosphatidylglycerol, n-C12:0) (periplasm) | H2O + Phosphatidylglycerol (didodecanoyl, n-C12:0) → 2-Acyl-sn-glycero-3-phosphoglycerol (n-C12:0) + Dodecanoate (n-C12:0) + H+ | periplasm | - | - | -
PGPP140pp: Phosphatidylglycerol phosphate phosphatase (periplasm, n-C14:0) | H2O + Phosphatidylglycerophosphate (ditetradecanoyl, n-C14:0) → Phosphatidylglycerol (ditetradecanoyl, n-C14:0) + Phosphate | periplasm | - | - | -
CLPNS140pp: Cardiolipin synthase (periplasmic, n-C14:0) | 2 Phosphatidylglycerol (ditetradecanoyl, n-C14:0) ⇌ Cardiolipin (tetratetradecanoyl, n-C14:0) + Glycerol | periplasm | - | k141_25_2 or k141_25_4 | -
CLPNH140pp: Cardiolipin hydrolase (periplasm, n-C14:0) | Cardiolipin (tetratetradecanoyl, n-C14:0) + H2O → H+ + 1,2-ditetradecanoyl-sn-glycerol 3-phosphate + Phosphatidylglycerol (ditetradecanoyl, n-C14:0) | periplasm | - | - | -
PAPA140pp: Phosphatidate phosphatase (periplasmic, n-C14:0) | H2O + 1,2-ditetradecanoyl-sn-glycerol 3-phosphate → 1,2-Diacyl-sn-glycerol (ditetradecanoyl, n-C14:0) + Phosphate | periplasm | - | - | -
CLPNS141pp: Cardiolipin synthase (periplasmic, n-C14:1) | 2 Phosphatidylglycerol (ditetradec-7-enoyl, n-C14:1) ⇌ Cardiolipin (tetratetradec-7-enoyl, n-C14:1) + Glycerol | periplasm | - | k141_25_2 or k141_25_4 | -
CLPNH141pp: Cardiolipin hydrolase (periplasm, n-C14:1) | Cardiolipin (tetratetradec-7-enoyl, n-C14:1) + H2O → H+ + 1,2-ditetradec-7-enoyl-sn-glycerol 3-phosphate + Phosphatidylglycerol (ditetradec-7-enoyl, n-C14:1) | periplasm | - | - | -
PLIPA2A141pp: Phospholipase A2 (phosphatidate, n-C14:1) (periplasm) | H2O + 1,2-ditetradec-7-enoyl-sn-glycerol 3-phosphate → 1-tetradec-7-enoyl-sn-glycerol 3-phosphate + H+ + Tetradecenoate (n-C14:1) | periplasm | 3.1.1.4 | - | -
LPLIPAL1A141pp: Lysophospholipase L1 (2-acylglycerophosphotidate, n-C14:1) (periplasm) | 1-tetradec-7-enoyl-sn-glycerol 3-phosphate + H2O → Glycerol 3-phosphate + H+ + Tetradecenoate (n-C14:1) | periplasm | 3.1.1.5 | - | -
PLIPA1G141pp: Phospholipase A1 (phosphatidylglycerol, n-C14:1) (periplasm) | H2O + Phosphatidylglycerol (ditetradec-7-enoyl, n-C14:1) → 2-Acyl-sn-glycero-3-phosphoglycerol (n-C14:1) + H+ + Tetradecenoate (n-C14:1) | periplasm | - | - | -
CLPNS160pp: Cardiolipin synthase (periplasmic, n-C16:0) | 2 Phosphatidylglycerol (dihexadecanoyl, n-C16:0) ⇌ Cardiolipin (tetrahexadecanoyl, n-C16:0) + Glycerol | periplasm | - | k141_25_2 or k141_25_4 | -
CLPNH160pp: Cardiolipin hydrolase (periplasm, n-C16:0) | Cardiolipin (tetrahexadecanoyl, n-C16:0) + H2O → H+ + 1,2-dihexadecanoyl-sn-glycerol 3-phosphate + Phosphatidylglycerol (dihexadecanoyl, n-C16:0) | periplasm | - | - | -
PAPA160pp: Phosphatidate phosphatase (periplasmic, n-C16:0) | H2O + 1,2-dihexadecanoyl-sn-glycerol 3-phosphate → 1,2-Diacyl-sn-glycerol (dihexadecanoyl, n-C16:0) + Phosphate | periplasm | 3.1.3.4 | - | -
CLPNS161pp: Cardiolipin synthase (periplasmic, n-C16:1) | 2 Phosphatidylglycerol (dihexadec-9-enoyl, n-C16:1) ⇌ Cardiolipin (tetrahexadec-9-enoyl, n-C16:1) + Glycerol | periplasm | - | k141_25_2 or k141_25_4 | -
CLPNH161pp: Cardiolipin hydrolase (periplasm, n-C16:1) | Cardiolipin (tetrahexadec-9-enoyl, n-C16:1) + H2O → H+ + 1,2-dihexadec-9-enoyl-sn-glycerol 3-phosphate + Phosphatidylglycerol (dihexadec-9-enoyl, n-C16:1) | periplasm | - | - | -
PAPA161pp: Phosphatidate phosphatase (periplasmic, n-C16:1) | H2O + 1,2-dihexadec-9-enoyl-sn-glycerol 3-phosphate → 1,2-Diacyl-sn-glycerol (dihexadec-9-enoyl, n-C16:1) + Phosphate | periplasm | - | - | -
PLIPA2A161pp: Phospholipase A2 (phosphatidate, n-C16:1) (periplasm) | H2O + 1,2-dihexadec-9-enoyl-sn-glycerol 3-phosphate → 1-hexadec-9-enoyl-sn-glycerol 3-phosphate + H+ + Hexadecenoate (n-C16:1) | periplasm | - | - | -
LPLIPAL1A161pp: Lysophospholipase L1 (2-acylglycerophosphotidate, n-C16:1) (periplasm) | 1-hexadec-9-enoyl-sn-glycerol 3-phosphate + H2O → Glycerol 3-phosphate + H+ + Hexadecenoate (n-C16:1) | periplasm | - | - | -
CLPNS180pp: Cardiolipin synthase (periplasmic, n-C18:0) | 2 Phosphatidylglycerol (dioctadecanoyl, n-C18:0) ⇌ Cardiolipin (tetraoctadecanoyl, n-C18:0) + Glycerol | periplasm | - | k141_25_2 or k141_25_4 | -
CLPNH180pp: Cardiolipin hydrolase (periplasm, n-C18:0) | Cardiolipin (tetraoctadecanoyl, n-C18:0) + H2O → H+ + 1,2-dioctadecanoyl-sn-glycerol 3-phosphate + Phosphatidylglycerol (dioctadecanoyl, n-C18:0) | periplasm | - | - | -
PAPA180pp: Phosphatidate phosphatase (periplasmic, n-C18:0) | H2O + 1,2-dioctadecanoyl-sn-glycerol 3-phosphate → 1,2-Diacyl-sn-glycerol (dioctadecanoyl, n-C18:0) + Phosphate | periplasm | - | - | -
CLPNS181pp: Cardiolipin synthase (periplasmic, n-C18:1) | 2 Phosphatidylglycerol (dioctadec-11-enoyl, n-C18:1) ⇌ Cardiolipin (tetraoctadec-11-enoyl, n-C18:1) + Glycerol | periplasm | - | k141_25_2 or k141_25_4 | -
CLPNH181pp: Cardiolipin hydrolase (periplasm, n-C18:1) | Cardiolipin (tetraoctadec-11-enoyl, n-C18:1) + H2O → H+ + 1,2-dioctadec-11-enoyl-sn-glycerol 3-phosphate + Phosphatidylglycerol (dioctadec-11-enoyl, n-C18:1) | periplasm | - | - | -
PAPA181pp: Phosphatidate phosphatase (periplasmic, n-C18:1) | H2O + 1,2-dioctadec-11-enoyl-sn-glycerol 3-phosphate → 1,2-Diacyl-sn-glycerol (dioctadec-11-enoyl, n-C18:1) + Phosphate | periplasm | - | - | -
PGPP141pp: Phosphatidylglycerol phosphate phosphatase (periplasm, n-C14:1) | H2O + Phosphatidylglycerophosphate (ditetradec-7-enoyl, n-C14:1) → Phosphatidylglycerol (ditetradec-7-enoyl, n-C14:1) + Phosphate | periplasm | - | - | -
PGPP160pp: Phosphatidylglycerol phosphate phosphatase (periplasm, n-C16:0) | H2O + Phosphatidylglycerophosphate (dihexadecanoyl, n-C16:0) → Phosphatidylglycerol (dihexadecanoyl, n-C16:0) + Phosphate | periplasm | 3.1.3.27 | - | -
PGPP161pp: Phosphatidylglycerol phosphate phosphatase (periplasm, n-C16:1) | H2O + Phosphatidylglycerophosphate (dihexadec-9-enoyl, n-C16:1) → Phosphatidylglycerol (dihexadec-9-enoyl, n-C16:1) + Phosphate | periplasm | 3.1.3.27 | - | -
PGPP180pp: Phosphatidylglycerol phosphate phosphatase (periplasm, n-C18:0) | H2O + Phosphatidylglycerophosphate (dioctadecanoyl, n-C18:0) → Phosphatidylglycerol (dioctadecanoyl, n-C18:0) + Phosphate | periplasm | 3.1.3.27 | - | -
PGPP181pp: Phosphatidylglycerol phosphate phosphatase (periplasm, n-C18:1) | H2O + Phosphatidylglycerophosphate (dioctadec-11-enoyl, n-C18:1) → Phosphatidylglycerol (dioctadec-11-enoyl, n-C18:1) + Phosphate | periplasm | 3.1.3.27 | - | -
PLIPA1E120pp: Phospholipase A1 (phosphatidylethanolamine, n-C12:0) (periplasm) | H2O + Phosphatidylethanolamine (didodecanoyl, n-C12:0) → 2-Acyl-sn-glycero-3-phosphoethanolamine (n-C12:0) + Dodecanoate (n-C12:0) + H+ | periplasm | - | - | -
PLIPA1E140pp: Phospholipase A1 (phosphatidylethanolamine, n-C14:0) (periplasm) | H2O + Phosphatidylethanolamine (ditetradecanoyl, n-C14:0) → 2-Acyl-sn-glycero-3-phosphoethanolamine (n-C14:0) + H+ + Tetradecanoate (n-C14:0) | periplasm | - | - | -
PLIPA1E141pp: Phospholipase A1 (phosphatidylethanolamine, n-C14:1) (periplasm) | H2O + Phosphatidylethanolamine (ditetradec-7-enoyl, n-C14:1) → 2-Acyl-sn-glycero-3-phosphoethanolamine (n-C14:1) + H+ + Tetradecenoate (n-C14:1) | periplasm | - | - | -
PLIPA1E160pp: Phospholipase A1 (phosphatidylethanolamine, n-C16:0) (periplasm) | H2O + Phosphatidylethanolamine (dihexadecanoyl, n-C16:0) → 2-Acyl-sn-glycero-3-phosphoethanolamine (n-C16:0) + H+ + Hexadecanoate (n-C16:0) | periplasm | 3.1.1.32 | - | -
PLIPA1E161pp: Phospholipase A1 (phosphatidylethanolamine, n-C16:1) (periplasm) | H2O + Phosphatidylethanolamine (dihexadec-9enoyl, n-C16:1) → 2-Acyl-sn-glycero-3-phosphoethanolamine (n-C16:1) + H+ + Hexadecenoate (n-C16:1) | periplasm | - | - | -
PLIPA1E180pp: Phospholipase A1 (phosphatidylethanolamine, n-C18:0) (periplasm) | H2O + Phosphatidylethanolamine (dioctadecanoyl, n-C18:0) → 2-Acyl-sn-glycero-3-phosphoethanolamine (n-C18:0) + H+ + Octadecanoate (n-C18:0) | periplasm | 3.1.1.32 | - | -
PLIPA1E181pp: Phospholipase A1 (phosphatidylethanolamine, n-C18:1) (periplasm) | H2O + Phosphatidylethanolamine (dioctadec-11-enoyl, n-C18:1) → 2-Acyl-sn-glycero-3-phosphoethanolamine (n-C18:1) + H+ + Octadecenoate (n-C18:1) | periplasm | - | - | -
PLIPA2A120pp: Phospholipase A2 (phosphatidate, n-C12:0) (periplasm) | H2O + 1,2-didodecanoyl-sn-glycerol 3-phosphate → 1-dodecanoyl-sn-glycerol 3-phosphate + Dodecanoate (n-C12:0) + H+ | periplasm | 3.1.1.4 | - | -
LPLIPAL1A120pp: Lysophospholipase L1 (2-acylglycerophosphotidate, n-C12:0) (periplasm) | 1-dodecanoyl-sn-glycerol 3-phosphate + H2O → Dodecanoate (n-C12:0) + Glycerol 3-phosphate + H+ | periplasm | 3.1.1.5 | - | -